SRR9222265.asm1 (Gibbons-Lab/2021_microbiome_course_data): Polyprenyl Metabolism
Organism: an organism or community that the file does not name
6 reactions and 3 genes.
The model file names no subsystems; reactions are grouped by the subsystem or pathway that their identifiers have in BiGG, VMH, KEGG or MetaCyc, so a group may be only a fragment of its pathway.

- Farnesyl diphosphate + 7 Isopentenyl diphosphate → (E,E,E,E,E,E,E,Z,Z) Decaprenyl diphosphate + 7 Diphosphate in the cytosol. DCPDPS, no gene assigned.
- (E,E,E,E,E,E,E,Z,Z) Decaprenyl diphosphate + Isopentenyl diphosphate + H+ → Diphosphate + Undecaprenyl diphosphate in the cytosol. UDPDPS2, encoded by k141_98_289.
- Farnesyl diphosphate + 7 Isopentenyl diphosphate → All trans Decaprenyl diphosphate + 7 Diphosphate in the cytosol. Decaprenyl synthase (EC 2.5.1.91), encoded by k141_110_182 or k141_98_289.
- All trans Decaprenyl diphosphate + Isopentenyl diphosphate + H+ → Diphosphate + Undecaprenyl diphosphate in the cytosol. Undecaprenyl-diphosphate synthase, encoded by k141_98_289.
- Geranylgeranyl diphosphate + 7 Isopentenyl diphosphate + H+ → 7 Diphosphate + Undecaprenyl diphosphate in the cytosol. IPDPUDCT, encoded by k141_98_289.
- 2-C-methyl-D-erythritol 2,4-cyclodiphosphate + H+ → 1-hydroxy-2-methyl-2-(E)-butenyl 4-diphosphate + H2O in the cytosol. 2C-methyl-D-erythritol 2,4 cyclodiphosphate dehydratase, encoded by k141_221_94.